Cardiolipin Biosynthesis CL(14:0/16:1(9Z)/20:5(5Z,8Z,11Z,14Z,17Z)/22:6(4Z,7Z,10Z,13Z,16Z,19Z)) (SMP0200260, PW201953)

Organism: Homo sapiens
Category: Metabolic

Reactions among these elements:
1. Dihydroxyacetone phosphate + NADH => Glycerol 3-phosphate + NAD; enzyme: Glycerol-3-phosphate dehydrogenase [NAD(+)], cytoplasmic (GPD1)
2. CDP-DG(14:0/16:1(9Z)) + Glycerol 3-phosphate => PGP(14:0/16:1(9Z)) + Cytidine monophosphate; enzyme: CDP-diacylglycerol--glycerol-3-phosphate 3-phosphatidyltransferase, mitochondrial
3. Tetradecanoyl-CoA  + Glycerol 3-phosphate => Coenzyme A + LysoPA(14:0/0:0); enzyme: Glycerol-3-phosphate acyltransferase (GPAM), glycerol-3-phosphate acyltransferase
4. LysoPA(14:0/0:0) + Palmitoleyl-CoA => Coenzyme A + PA(14:0/16:1(9Z)); enzyme: 1-Acyl-sn-glycerol-3-phosphate acyltransferase epsilon

Proteins:
Glycerol-3-phosphate dehydrogenase [NAD(+)], cytoplasmic (GPD1, P21695); 1-Acyl-sn-glycerol-3-phosphate acyltransferase epsilon (AGPAT5, Q9NUQ2); Phosphatidate cytidylyltransferase 2 (CDS2, O95674); CDP-diacylglycerol--glycerol-3-phosphate 3-phosphatidyltransferase, mitochondrial (PGS1, Q32NB8); Phosphatidylglycerophosphatase and protein-tyrosine phosphatase 1 (PTPMT1, Q8WUK0); Cardiolipin synthase (CRLS1, Q9UJA2); Glycerol-3-phosphate acyltransferase

Genes in the diagram:
GPAM

Metabolites:
CDP-DG(14:0/16:1(9Z)); Coenzyme A; Cytidine monophosphate; Cytidine triphosphate; Dihydroxyacetone phosphate; Glycerol 3-phosphate; Hydrogen Ion; LysoPA(14:0/0:0); NAD; NADH; PA(14:0/16:1(9Z)); Palmitoleyl-CoA; PG(16:0/16:0); PGP(14:0/16:1(9Z)); Phosphate; Pyrophosphate; Tetradecanoyl-CoA ; Water

Summary:
Cardiolipin (CL) is an important component of the inner mitochondrial membrane where it constitutes about 20% of the total lipid composition. It is essential for the optimal function of numerous enzymes that are involved in mitochondrial energy metabolism (Wikipedia). Cardiolipin biosynthesis occurs mainly in the mitochondria, but there also exists an alternative synthesis route for CDP-diacylglycerol that takes place in the endoplasmic reticulum. This second route may supplement this pathway. All membrane-localized enzymes are coloured dark green in the image. First, dihydroxyacetone phosphate (or glycerone phosphate) from glycolysis is used by the cytosolic enzyme glycerol-3-phosphate dehydrogenase [NAD(+)] to synthesize sn-glycerol 3-phosphate. Second, the mitochondrial outer membrane enzyme glycerol-3-phosphate acyltransferase esterifies an acyl-group to the sn-1 position of sn-glycerol 3-phosphate to form 1-acyl-sn-glycerol 3-phosphate (lysophosphatidic acid or LPA). Third, the enzyme 1-acyl-sn-glycerol-3-phosphate acyltransferase converts LPA into phosphatidic acid (PA or 1,2-diacyl-sn-glycerol 3-phosphate) by esterifying an acyl-group to the sn-2 position of the glycerol backbone. PA is then transferred to the inner mitochondrial membrane to continue cardiolipin synthesis. Fourth, magnesium-dependent phosphatidate cytidylyltransferase catalyzes the conversion of PA into CDP-diacylglycerol. Fifth, CDP-diacylglycerol--glycerol-3-phosphate 3-phosphatidyltransferase synthesizes phosphatidylglycerophosphate (PGP). Sixth, phosphatidylglycerophosphatase and protein-tyrosine phosphatase dephosphorylates PGP to form phosphatidylglycerol (PG). Last, cardiolipin synthase catalyzes the synthesis of cardiolipin by transferring a phosphatidyl group from a second CDP-diacylglycerol to PG. It requires a divalent metal cation cofactor.

References:
PMID 16678169, PMID 21173190, PMID 22409430, PMID 18238778, PMID 16460752, PMID 24549054, PMID 7772607, PMID 14702039, PMID 17974005